One subsystem of ELEG2014-04.16 (LewisLabUCSD/celegans_reconciliation), a genome-scale metabolic model of an organism or community that the file does not name: 3 reactions.

1. Farnesyl-diphosphate farnesyltransferase, EC 2.5.1.21
   2 all-trans-farnesyl diphosphate → presqualene diphosphate + diphosphate  (cytosol)

2. squalene synthase, EC 2.5.1.21
   presqualene diphosphate + NADPH + H+ → squalene + NADP+ + diphosphate  (cytosol)

3. RXN909_31_c, EC 1.14.99.7
   squalene + oxygen + NADPH + H+ → (S)-2,3-epoxysqualene + H2O + NADP+  (cytosol)

Subsystem: epoxysqualene biosynthesis